One subsystem of v4.1.2 (Halion1/dFBA-Y.lipo), a genome-scale metabolic model of Yarrowia lipolytica: 23 reactions and 28 genes.

reaction | equation | compartment | EC | gene rule | PMID
4-aminobutyrate transaminase | 2-oxoglutarate + gamma-aminobutyrate => L-glutamate + succinic semialdehyde | cytoplasm | 2.6.1.19 | YALI0E18238g | 10590462
acetyl-CoA synthetase | acetate + ATP + coenzyme A => acetyl-CoA + AMP + diphosphate | cytoplasm | 6.2.1.1 | YALI0F05962g | 8910545
acetyl-CoA C-acetyltransferase | 2 acetyl-CoA => acetoacetyl-CoA + coenzyme A | cytoplasm | 2.3.1.9 | YALI0B08536g or YALI0E11099g | -
acetyl-CoA carboxylase, reaction | acetyl-CoA + ATP + bicarbonate => ADP + H+ + malonyl-CoA + phosphate | cytoplasm | 6.3.4.14 | YALI0E30591g and YALI0C11407g | -
acetyl-CoA synthetase | acetate + ATP + coenzyme A => acetyl-CoA + AMP + diphosphate | mitochondrion | 6.2.1.1 | YALI0F05962g | -
acetyl-CoA C-acetyltransferase | 2 acetyl-CoA => acetoacetyl-CoA + coenzyme A | mitochondrion | 2.3.1.9 | YALI0B08536g or YALI0E11099g | -
acetyl-Coa carboxylase | acetyl-CoA + ATP + bicarbonate => ADP + H+ + phosphate + malonyl-CoA | mitochondrion | 6.3.4.14, 6.4.1.2 | YALI0C11407g | 14761959
acetyl-CoA synthetase nuclear | ATP + coenzyme A + acetate => acetyl-CoA + AMP + diphosphate | nucleus | 6.2.1.1 | YALI0F05962g | 16857587
aconitase | 2-methylcitrate <=> (2S,3R)-3-hydroxybutane-1,2,3-tricarboxylic acid | mitochondrion | 4.2.1.79 | YALI0F02497g | 16332871
glycine cleavage system | L-glycine + NAD + THF => 5,10-methylenetetrahydrofolate + ammonium + carbon dioxide + NADH | mitochondrion | 1.4.4.2, 1.8.1.4, 2.1.2.10 | YALI0E00242g and YALI0F02849g and YALI0D20768g and YALI0A09856g | -
itaconate-CoA ligase (ADP-forming) | ATP + coenzyme A + itaconate <=> ADP + itaconyl-CoA + phosphate | mitochondrion | 6.2.1.5 | YALI0D04741g and YALI0E24013g | 9874242
L-lactaldehyde:NADP+ 1-oxidoreductase | H+ + methylglyoxal + NADPH => (S)-lactaldehyde + NADP(+) | cytoplasm | 1.1.1.-, 1.1.1.21, 1.1.1.265, 1.1.1.283 | YALI0B08052g or YALI0C20251g or YALI0D07062g or YALI0D07634g or YALI0D08778g or YALI0D11616g or YALI0D12386g or YALI0F09097g or YALI0F24937g | 12722185
pyruvate dehydrogenase | coenzyme A + NAD + pyruvate => acetyl-CoA + carbon dioxide + NADH | mitochondrion | 1.2.4.1, 1.8.1.4, 2.3.1.12 | YALI0E27005g and YALI0F20702g and YALI0D20768g and YALI0B09845g and YALI0D23683g | 8433986
tetrahydrofolate aminomethyltransferase | 5,10-methenyl-THF + H2O => 5-formyltetrahydrofolic acid + H+ | mitochondrion | 1.4.4.2, 1.8.1.4, 2.1.2.10 | YALI0E00242g and YALI0F02849g and YALI0D20768g and YALI0A09856g | -
glycine-cleavage complex (lipoamide) | H+ + L-glycine + lipoamide => carbon dioxide + S(8)-aminomethyldihydrolipoamide | mitochondrion | 1.4.4.2, 1.8.1.4, 2.1.2.10 | YALI0E00242g and YALI0F02849g and YALI0D20768g and YALI0A09856g | -
glycine-cleavage system (lipoamide) | S(8)-aminomethyldihydrolipoamide + THF => 5,10-methylenetetrahydrofolate + ammonium + dihydrolipoamide | mitochondrion | 1.4.4.2, 1.8.1.4, 2.1.2.10 | YALI0E00242g and YALI0F02849g and YALI0D20768g and YALI0A09856g | -
glycine-cleavage complex (lipoamide) | dihydrolipoamide + NAD => H+ + lipoamide + NADH | mitochondrion | 1.2.4.2, 1.4.4.2, 1.8.1.4, 2.1.2.10, 2.3.1.61 | YALI0E00242g and YALI0F02849g and YALI0D20768g and YALI0A09856g | -
oxoglutarate dehydrogenase (lipoamide) | 2-oxoglutarate + H+ + lipoamide => carbon dioxide + S(8)-succinyldihydrolipoamide | mitochondrion | 1.2.4.2, 1.8.1.4, 2.3.1.61 | YALI0E16929g and YALI0D20768g and YALI0E33517g | 10224250
oxoglutarate dehydrogenase (dihydrolipoamide S-succinyltransferase) | coenzyme A + S(8)-succinyldihydrolipoamide => dihydrolipoamide + succinyl-CoA | mitochondrion | 1.2.4.2, 1.8.1.4, 2.3.1.61 | YALI0E16929g and YALI0D20768g and YALI0E33517g | 2178788
succinate-CoA ligase (ADP-forming) | ADP + phosphate + succinyl-CoA => ATP + coenzyme A + succinate | mitochondrion | 6.2.1.5 | YALI0D04741g and YALI0E24013g | 9874242
glycine-cleavage complex (lipoylprotein) | H+ + L-glycine + lipoylprotein => carbon dioxide + S(8)-aminomethyldihydrolipoylprotein | mitochondrion | 1.4.4.2, 1.8.1.4, 2.1.2.10 | YALI0E00242g and YALI0F02849g and YALI0D20768g and YALI0A09856g | -
glycine-cleavage complex (lipoylprotein) | S(8)-aminomethyldihydrolipoylprotein + THF => 5,10-methylenetetrahydrofolate + ammonium + dihydrolipoylprotein | mitochondrion | 1.4.4.2, 1.8.1.4, 2.1.2.10 | YALI0E00242g and YALI0F02849g and YALI0D20768g and YALI0A09856g | -
glycine-cleavage complex (lipoylprotein) | dihydrolipoylprotein + NAD => H+ + lipoylprotein + NADH | mitochondrion | 1.4.4.2, 1.8.1.4, 2.1.2.10 | YALI0E00242g and YALI0F02849g and YALI0D20768g and YALI0A09856g | -

Genes: YALI0E18238g, YALI0B08536g, YALI0E11099g, YALI0C11407g, YALI0E30591g, YALI0F05962g, YALI0F02497g, YALI0E00242g, YALI0F02849g, YALI0D20768g, YALI0A09856g, YALI0D04741g, YALI0E24013g, YALI0B08052g, YALI0C20251g, YALI0D07062g, YALI0D07634g, YALI0D08778g, YALI0D11616g, YALI0D12386g, YALI0F09097g, YALI0F24937g, YALI0E16929g, YALI0E33517g, YALI0E27005g, YALI0F20702g, YALI0B09845g, YALI0D23683g

Subsystem: Propanoate metabolism